SRR9220396.asm1 (Gibbons-Lab/2021_microbiome_course_data): Amino Acid Metabolism
Organism: an organism or community that the file does not name
51 reactions and 21 genes.
The model file names no subsystems; reactions are grouped by the subsystem or pathway that their identifiers have in BiGG, VMH, KEGG or MetaCyc, so a group may be only a fragment of its pathway.

1. 2 hydroxy 3 methylbutanoate dehydrogenase (2H3MBDH)
   3-Methyl-2-oxobutanoate + H+ + NADH ⇌ 2 hydroxy 3 methyl butanoate + NAD+  (cytosol)
   Genes: k141_210_2

2. 2 hydroxy 3 methylpentanoate dehydrogenase (2H3MPDH)
   (S)-3-Methyl-2-oxopentanoate + H+ + NADH ⇌ 2 hydroxy 3 methyl pentanoate + NAD+  (cytosol)
   Genes: k141_210_2

3. 2 methylbutanal dehydrogenase acid forming (2MBALDH)
   2 methylbutyraldehyde + H2O + NAD+ ⇌ 2 methyl butanoic acid + 2 H+ + NADH  (cytosol)

4. Acetolactate synthase (ACLS_b), EC 2.2.1.6
   (S)-2-Acetolactate + Thiamine diphosphate ⇌ Hydroxy ethyl Thiamin diphosphate + Pyruvate  (cytosol)
   Genes: k141_16_9

5. O3-Acetyl-L-serine acetate-lyase (adding hydrogen sulfide) (ACSERHS)
   O-Acetyl-L-serine + Reduced thioredoxin + Thiosulfate → Acetate + L-Cysteine + Sulfite + Oxidized thioredoxin + H+  (cytosol)
   Genes: k141_70_17

6. Aspartate transaminase (ASPTA4)
   2-Oxoglutarate + L-Cysteine → L-Glutamate + Mercaptopyruvate  (cytosol)
   Genes: k141_135_29

7. Aminopeptidase (AMPEP5)
   Ala L glu L + H2O ⇌ L-Alanine + L-Glutamate  (cytosol)
   Genes: k141_140_30

8. Aminopeptidase (AMPEP12)
   Ala-Gln + H2O ⇌ L-Alanine + L-Glutamine  (cytosol)
   Genes: k141_140_30

9. Aminopeptidase (AMPEP13)
   Ala L asp L + H2O ⇌ L-Alanine + L-Aspartate  (cytosol)
   Genes: k141_140_30

10. Aminopeptidase (AMPEP14)
   H2O + H+ + Met L ala L C8H16N2O3S ⇌ L-Alanine + L-Methionine  (cytosol)
   Genes: k141_140_30

11. Aminopeptidase (AMPEP2)
   Ala-L-Thr-L + H2O ⇌ L-Alanine + L-Threonine  (cytosol)
   Genes: k141_140_30

12. Aminopeptidase (AMPEP4)
   L-alanylglycine + H2O ⇌ L-Alanine + Glycine  (cytosol)
   Genes: k141_140_30

13. Aminopeptidase (AMPEP6)
   Ala-Leu + H2O ⇌ L-Alanine + L-Leucine  (cytosol)
   Genes: k141_140_30

14. Aminopeptidase (AMPEP7)
   Ala-His + H2O ⇌ L-Alanine + L-Histidine  (cytosol)
   Genes: k141_140_30

15. Gly-Leu aminopeptidase (GLYLEUAP)
   Gly-Leu + H2O ⇌ Glycine + L-Leucine + H+  (cytosol)
   Genes: k141_140_30

16. Aminopeptidase (AMPEP1)
   Gly asn L + H2O ⇌ L-Asparagine + Glycine  (cytosol)
   Genes: k141_140_30

17. Aminopeptidase (AMPEP10)
   Gly asp L + H2O ⇌ L-Aspartate + Glycine  (cytosol)
   Genes: k141_140_30

18. Argininosuccinate synthase, reversible (ARGSS2)
   L-Aspartate + ATP + L-Citrulline → AMP + N(omega)-(L-Arginino)succinate + Diphosphate + H+  (cytosol)
   Genes: k141_77_3

19. L-Aspartate 2-oxoglutarate aminotransferase (LASP2OA)
   L-Arogenate + Oxaloacetate ⇌ L-Aspartate + Prephenate + H+  (cytosol)

20. Aminopeptidase (AMPEP3)
   Gly-Gln + H2O ⇌ L-Glutamine + Glycine  (cytosol)
   Genes: k141_140_30

21. Carbamoyl-phosphate synthase (glutamine-hydrolysing) (CBPS_1)
   2 ATP + L-Glutamine + H2O + Bicarbonate → 2 ADP + Carbamoyl phosphate + L-Glutamate + 2 H+ + Phosphate  (cytosol)
   Genes: k141_189_8 and k141_189_9

22. Ornithine carbamoyltransferase (OCBT_2)
   Carbamoyl phosphate + Ornithine ⇌ L-Citrulline + H+ + Phosphate  (cytosol)
   Genes: k141_109_36

23. Aminopeptidase (AMPEP8)
   Gly glu L + H2O ⇌ L-Glutamate + Glycine  (cytosol)
   Genes: k141_140_30

24. Ornithine transacetylase (ORNTAC), EC 2.3.1.35
   N2-Acetyl-L-ornithine + L-Glutamate ⇌ N-Acetyl-L-glutamate + Ornithine  (cytosol)

25. Aminopeptidase (AMPEP9)
   Gly-Met + H2O ⇌ Glycine + L-Methionine  (cytosol)
   Genes: k141_140_30

26. Gly-Cys aminopeptidase (GLYCYSAP)
   Gly-Cys + H2O ⇌ L-Cysteine + Glycine + H+  (cytosol)
   Genes: k141_140_30

27. Gly-Phe aminopeptidase (GLYPHEAP)
   Gly-Phe + H2O ⇌ Glycine + L-Phenylalanine + H+  (cytosol)
   Genes: k141_140_30

28. Gly-Try aminopeptidase (GLYTYRAP)
   Gly-Tyr + H2O ⇌ Glycine + L-Tyrosine + H+  (cytosol)
   Genes: k141_140_30

29. Phospho-threonine phosphatase (PTHRP)
   H2O + L-Threonine O-3-phosphate ⇌ Phosphate + L-Threonine  (cytosol)
   Genes: k141_41_34

30. Aminopeptidase (AMPEP11)
   Gly pro L C7H12N2O3 + H2O → Glycine + H+ + L-Proline  (cytosol)
   Genes: k141_140_30

31. Aminopeptidase (AMPEP15)
   H2O + Proline-histidine-glutamine tripeptide → L-Glutamate + L-Histidine + L-Proline  (cytosol)
   Genes: k141_140_30

32. Aminopeptidase (AMPEP16)
   H2O + Lysine-glutamine-glycine tripeptide → L-Glutamate + Glycine + L-Lysine  (cytosol)
   Genes: k141_140_30

33. Aminopeptidase (AMPEP17)
   Glycine-glycine-glutamine tripeptide + H2O → L-Glutamine + 2 Glycine  (cytosol)
   Genes: k141_140_30

34. Aminopeptidase (AMPEP18)
   H2O + Serine-glutamine-glycine tripeptide → L-Glutamate + Glycine + L-Serine  (cytosol)
   Genes: k141_140_30

35. Aspartate-semialdehyde dehydrogenase (ASAD_1)
   4-Phospho-L-aspartate + NADPH + H+ ⇌ L-Aspartate 4-semialdehyde + NADP+ + Phosphate  (cytosol)
   Genes: k141_169_12

36. Cystathionine gamma-lyase (CYSGL)
   O-Acetyl-L-serine + L-Homocysteine → Acetate + L-Cystathionine + H+  (cytosol)
   Genes: k141_169_3 and k141_169_4

37. 3-deoxy-D-arabino-heptulosonate 7-phosphate synthetase (DDPA_1)
   D-Erythrose 4-phosphate + H2O + Phosphoenolpyruvate → 2-Dehydro-3-deoxy-D-arabino-heptonate 7-phosphate + Phosphate  (cytosol)
   Genes: k141_169_28

38. 3-dehydroquinate synthase (DHQS_2)
   2-Dehydro-3-deoxy-D-arabino-heptonate 7-phosphate → 3-Dehydroquinate + Phosphate  (cytosol)
   Genes: k141_169_29

39. 2 oxobutanoyl coa phosphotransacetylation (PTAILE)
   2-Methylbutanoyl-CoA + Phosphate → 2 methylbutanoyl p + CoA  (cytosol)
   Genes: k141_137_7

40. 2 methylbutanoyl p acyl kinase (ACKILE)
   2 methylbutanoyl p + ADP → 2 methyl butanoic acid + ATP  (cytosol)
   Genes: k141_28_19

41. Isovaleryl coa phosphotransacetylation (PTALEU)
   Isovaleryl-CoA + Phosphate → CoA + Isovaleryl phosphate  (cytosol)
   Genes: k141_137_7

42. Isovaleryl p acyl kinase (ACKLEU)
   ADP + Isovaleryl phosphate → 3 methylbutanoic acid + ATP  (cytosol)
   Genes: k141_28_19

43. Isobutyryl phosphotransacetylase (PTAVAL)
   Isobutyryl-CoA + Phosphate → CoA + Isobutyryl phosphate  (cytosol)
   Genes: k141_137_7

44. Isobutyryl p acyl kinase (ACKVAL)
   ADP + Isobutyryl phosphate → 2 methylpropanoic acid + ATP  (cytosol)
   Genes: k141_28_19

45. 2 methylpropanoic acid transport H symport (2MPAt6)
   2 methylpropanoic acid [cytosol] + H+ [cytosol] ⇌ 2 methylpropanoic acid [extracellular space] + H+ [extracellular space]

46. Shikimate kinase (SHKK_1)
   ATP + Shikimate → ADP + Shikimate 5-phosphate + H+  (cytosol)
   Genes: k141_169_33

47. 3-phosphoshikimate 1-carboxyvinyltransferase (PSCVT_1)
   Phosphoenolpyruvate + Shikimate 5-phosphate ⇌ 5-O-(1-Carboxyvinyl)-3-phosphoshikimate + Phosphate  (cytosol)
   Genes: k141_169_32

48. Chorismate synthase (CHORS_1)
   5-O-(1-Carboxyvinyl)-3-phosphoshikimate → Chorismate + Phosphate  (cytosol)
   Genes: k141_169_30

49. Threonine synthase (THRS_2)
   H2O + O-Phospho-L-homoserine → Phosphate + L-Threonine  (cytosol)
   Genes: k141_164_18

50. 3-isopropylmalate dehydrogenase (IPMD_1)
   3-Carboxy-2-hydroxy-4-methylpentanoate + NAD+ → (2S)-2-isopropyl-3-oxosuccinate + H+ + NADH  (cytosol)

51. (2S)-2-isopropyl-3-oxosuccinate decarboxylation (spontaneous) (IPMD2)
   (2S)-2-isopropyl-3-oxosuccinate + H+ → 4-Methyl-2-oxopentanoate + CO2  (cytosol)